One subsystem of EL (cumbof/muODE), a genome-scale metabolic model of an organism or community that the file does not name: 5 reactions and 3 genes.

reaction | equation | compartment | EC | gene rule | PMID
L-Glutamine amidohydrolase | H2O + L-Glutamine => NH3 + L-Glutamate | cytosol | 3.5.1.38, 3.5.1.1 | CP001726_1_757 | -
L-Glutamate:NADP+ oxidoreductase (deaminating) | H2O + NADP + L-Glutamate <=> H+ + NH3 + NADPH + 2-Oxoglutarate | cytosol | 1.4.1.4 | CP001726_1_2777 or CP001726_1_1798 | -
L-Asparagine amidohydrolase | H2O + L-Asparagine => NH3 + L-Aspartate | cytosol | 3.5.1.38, 3.5.1.1 | CP001726_1_757 | -
L-Aspartate ammonia-lyase | L-Aspartate => NH3 + Fumarate | cytosol | 3.5.1.38, 3.5.1.1 | CP001726_1_757 | -
D-Glutamine amidohydrolase | H2O + D-Glutamine => NH3 + D-Glutamate | cytosol | 3.5.1.38, 3.5.1.1 | CP001726_1_757 | -

Subsystem: L-glutamate biosynthesis I